One subsystem of AGORA2 Pseudomonas fluorescens WH6, a genome-scale metabolic model of Pseudomonas fluorescens WH6, version 2.01: 7 reactions and 15 genes.
Reactions are grouped by the subsystem they have in other AGORA2 strains.

- Acetoacetate + ATP + Coenzyme A => Acetoacetyl-CoA + AMP + Diphosphate in the cytoplasm. Acetoacetyl Coenzyme A:Acetate Coa-Transferase (EC 6.2.1.16), encoded by PFWH6_RS09115 or PFWH6_RS15780 or (PFWH6_RS17690 and (PFWH6_RS09115 or PFWH6_RS15190 or PFWH6_RS15575 or PFWH6_RS24530 or PFWH6_RS22260 or PFWH6_RS08590)). Rhea 16120; KEGG R01357; MetaNetX MNXR95136.
- ATP + Coenzyme A + Propionate => ADP + hydrogenphosphate + Propanoyl-CoA in the cytoplasm. Acetate Coenzyme A Ligase (ADP-Forming) (EC 6.2.1.13), encoded by (PFWH6_RS21975 or PFWH6_RS10595) and unknown gene. MetaNetX MNXR95221.
- Water + Oxaloacetate + Propanoyl-CoA => 2-methylcitrate(3-) + Coenzyme A + proton in the cytoplasm. 2-Methylcitrate Synthase (EC 2.3.3.5), encoded by PFWH6_RS21320. Rhea 23783; KEGG R00931; MetaNetX MNXR101417.
- 2-methylcitrate(3-) => (Z)-but-2-ene-1,2,3-tricarboxylate + Water in the cytoplasm. 2-methylcitrate dehydratase (EC 4.2.1.79), encoded by PFWH6_RS21305 or PFWH6_RS21315. MetaNetX MNXR33677.
- (Z)-but-2-ene-1,2,3-tricarboxylate + Water => (2S,3R)-3-hydroxybutane-1,2,3-tricarboxylate in the cytoplasm. 2-methylisocitrate dehydratase (EC 4.2.1.99), no gene assigned.
- (2S,3R)-3-hydroxybutane-1,2,3-tricarboxylate <=> Pyruvate + Succinate in the cytoplasm. methylisocitrate lyase (EC 4.1.3.30), encoded by PFWH6_RS21325. MetaNetX MNXR3442.
- hydrogenphosphate + Propanoyl-CoA => Coenzyme A + Propanoyl phosphate in the cytoplasm. Phosphate acetyltransferase (EC 2.3.1.8), encoded by PFWH6_RS03700. MetaNetX MNXR4501.

Subsystem: Propanoate metabolism